One subsystem of BiGGr 562_28692, a genome-scale metabolic model of Escherichia coli (genome 562.28692): 49 reactions and 94 genes.
The model file names no subsystems; reactions are grouped by the subsystem or pathway that their identifiers have in BiGG, VMH, KEGG or MetaCyc, so a group may be only a fragment of its pathway.

- sn-glycerol 3-phosphate(2-) + ubiquinone-8 -> glycerone phosphate(2-) + ubiquinol-8 in the cytosol. glycerol-3-phosphate dehydrogenase (ubiquinone-8), encoded by (AADPMOIP_01455 and AADPMOIP_01456 and AADPMOIP_01457) or AADPMOIP_00036. Rhea 28751.
- gamma-butyrobetainyl-CoA(3-) + (R)-carnitine <-> (R)-carnitinyl-CoA(3-) + 4-(trimethylammonio)butanoate in the cytosol. gamma-butyrobetainyl-CoA: carnitine CoA transferase (EC 2.8.3.21), encoded by AADPMOIP_04359. Rhea 28418.
- (R)-carnitine + (E)-4-(trimethylammonio)but-2-enoyl-CoA(3-) <-> (R)-carnitinyl-CoA(3-) + (E)-4-(trimethylammonio)but-2-enoate in the cytosol. crotonobetainyl-CoA: carnitine CoA transferase (EC 2.8.3.21), encoded by AADPMOIP_04359. Rhea 28526.
- (R)-carnitinyl-CoA(3-) <-> (E)-4-(trimethylammonio)but-2-enoyl-CoA(3-) + H2O in the cytosol. Carnityl-CoA dehydratse (EC 4.2.1.149), encoded by AADPMOIP_04361. Rhea 28338.
- (R)-carnitinyl-CoA(3-) <-> (S)-carnitinyl-CoA(3-) in the cytosol. carnitine-CoA racemase (EC 5.1.1), encoded by AADPMOIP_04361. Rhea 30539.
- ATP(4-) + coenzyme A(4-) + (E)-4-(trimethylammonio)but-2-enoate -> ADP(3-) + (E)-4-(trimethylammonio)but-2-enoyl-CoA(3-) + phosphate in the cytosol. Crotonobetaine-CoA Ligase, encoded by AADPMOIP_04360.
- ADP(3-) [cytosol] + 4 hydron [periplasm] + phosphate [cytosol] <-> ATP(4-) [cytosol] + H2O [cytosol] + 3 hydron [cytosol]. ATP synthase (four protons for one ATP) (periplasm) (EC 3.6.3.14), encoded by (AADPMOIP_05150 and AADPMOIP_05158 and AADPMOIP_05156 and AADPMOIP_05154 and AADPMOIP_05155 and AADPMOIP_05157 and AADPMOIP_05151 and AADPMOIP_05153 and AADPMOIP_05152) or (AADPMOIP_05158 and AADPMOIP_05156 and AADPMOIP_05154 and AADPMOIP_05155 and AADPMOIP_05157 and AADPMOIP_05151 and AADPMOIP_05153 and AADPMOIP_05152).
- ATP(4-) + diphosphate(3-) -> ADP(3-) + triphosphate(4-) in the cytosol. polyphosphate kinase, encoded by AADPMOIP_01166. Rhea 29423.
- ATP(4-) + phosphate -> ADP(3-) + diphosphate(3-) in the cytosol. polyphosphate kinase, encoded by AADPMOIP_01166. Rhea 29431.
- ATP(4-) + coenzyme A(4-) + (S)-carnitine -> ADP(3-) + (S)-carnitinyl-CoA(3-) + phosphate in the cytosol. D-Carnitine-CoA Ligase, encoded by AADPMOIP_04360. Rhea 30543.
- ATP(4-) + coenzyme A(4-) + (R)-carnitine -> ADP(3-) + (R)-carnitinyl-CoA(3-) + phosphate in the cytosol. Carnitine-CoA Ligase, encoded by AADPMOIP_04358.
- 2-demethylmenaquinone-8 + hydron + NADH(2-) -> 2-demethylmenaquinol-8 + NAD(1-) in the cytosol. NADH dehydrogenase (demethylmenaquinone-8 & 0 protons), encoded by AADPMOIP_02887 or AADPMOIP_03095 or AADPMOIP_04351 or AADPMOIP_05176. Rhea 30507.
- 2-demethylmenaquinol-8 + hydron + trimethylamine N-oxide -> 2-demethylmenaquinone-8 + H2O + trimethylammonium in the cytosol. Trimethylamine N-oxide reductase (demethylmenaquinol 8), encoded by AADPMOIP_03414 and AADPMOIP_03413 and AADPMOIP_03415. Rhea 30583.
- 2-demethylmenaquinone-8 + sn-glycerol 3-phosphate(2-) -> 2-demethylmenaquinol-8 + glycerone phosphate(2-) in the cytosol. glycerol-3-phosphate dehydrogenase (demethylmenaquinone-8) (EC 1.1.99.5), encoded by AADPMOIP_01455 and AADPMOIP_01456 and AADPMOIP_01457.
- 2-demethylmenaquinol-8 + dimethyl sulfoxide -> 2-demethylmenaquinone-8 + dimethyl sulfide + H2O in the cytosol. Dimethyl sulfoxide reductase (Demethylmenaquinol 8), encoded by AADPMOIP_03414 and AADPMOIP_03413 and AADPMOIP_03415. Rhea 30587.
- 2-demethylmenaquinone-8 + hydron + NADPH(4-) -> 2-demethylmenaquinol-8 + NADP(3-) in the cytosol. NADPH Quinone Reductase (2-Demethylmenaquinone-8), encoded by AADPMOIP_00411. Rhea 30511.
- 2-demethylmenaquinol-8 [cytosol] + hydron [periplasm] + trimethylamine N-oxide [periplasm] -> 2-demethylmenaquinone-8 [cytosol] + H2O [periplasm] + trimethylammonium [periplasm]. Trimethylamine N-oxide reductase (demethylmenaquinol 8) (periplasm), encoded by (AADPMOIP_03103 and AADPMOIP_03104) or (AADPMOIP_01897 and AADPMOIP_01896).
- 2-demethylmenaquinone-8 [cytosol] + dihydrogen [cytosol] + 2 hydron [cytosol] -> 2-demethylmenaquinol-8 [cytosol] + 2 hydron [periplasm]. Hydrogenase (Demethylmenaquinone-8: 2 protons) (periplasm) (EC 1.18.99.1), encoded by (AADPMOIP_03262 and AADPMOIP_03261 and AADPMOIP_03263) or (AADPMOIP_00439 and AADPMOIP_00436 and AADPMOIP_00437 and AADPMOIP_00438).
- 2-demethylmenaquinol-8 [cytosol] + dimethyl sulfoxide [periplasm] -> 2-demethylmenaquinone-8 [cytosol] + dimethyl sulfide [periplasm] + H2O [periplasm]. Dimethyl sulfoxide reductase (Demethylmenaquinol 8) (periplasm), encoded by AADPMOIP_01897 and AADPMOIP_01896.
- 2-demethylmenaquinone-8 [cytosol] + 4 hydron [cytosol] + NADH(2-) [cytosol] -> 2-demethylmenaquinol-8 [cytosol] + 3 hydron [periplasm] + NAD(1-) [cytosol]. NADH dehydrogenase (demethylmenaquinone-8 & 3 protons) (periplasm) (EC 1.6.5.3), encoded by AADPMOIP_01426 and AADPMOIP_01428 and AADPMOIP_01421 and AADPMOIP_01423 and AADPMOIP_01427 and AADPMOIP_01417 and AADPMOIP_01429 and AADPMOIP_01418 and AADPMOIP_01422 and AADPMOIP_01424 and AADPMOIP_01419 and AADPMOIP_01425 and AADPMOIP_01420.
- 2 hydron [periplasm] + NADH(2-) [cytosol] + NADP(3-) [cytosol] -> 2 hydron [cytosol] + NAD(1-) [cytosol] + NADPH(4-) [cytosol]. NAD(P) transhydrogenase (periplasm) (EC 1.6.1.1), encoded by AADPMOIP_02244 and AADPMOIP_02243.
- hydron + menaquinone-8 + NADH(2-) -> menaquinol-8 + NAD(1-) in the cytosol. NADH dehydrogenase (menaquinone-8 & 0 protons), encoded by AADPMOIP_02887 or AADPMOIP_05176 or AADPMOIP_04351 or AADPMOIP_03095. Rhea 29243.
- dimethyl sulfoxide + menaquinol-8 -> dimethyl sulfide + H2O + menaquinone-8 in the cytosol. Dimethyl sulfoxide reductase (Menaquinol 8), encoded by (AADPMOIP_02282 and AADPMOIP_02281 and AADPMOIP_02283 and AADPMOIP_02284) or (AADPMOIP_03414 and AADPMOIP_03413 and AADPMOIP_03415). Rhea 29203.
- sn-glycerol 3-phosphate(2-) + menaquinone-8 -> glycerone phosphate(2-) + menaquinol-8 in the cytosol. glycerol-3-phosphate dehydrogenase (menaquinone-8), encoded by AADPMOIP_01455 and AADPMOIP_01456 and AADPMOIP_01457. Rhea 29223.
- hydron + menaquinol-8 + trimethylamine N-oxide -> H2O + menaquinone-8 + trimethylammonium in the cytosol. Trimethylamine N-oxide reductase (menaquinol 8), encoded by (AADPMOIP_03414 and AADPMOIP_03413 and AADPMOIP_03415) or (AADPMOIP_02282 and AADPMOIP_02281 and AADPMOIP_02283 and AADPMOIP_02284). Rhea 29279.
- dihydrogen [cytosol] + 2 hydron [cytosol] + menaquinone-8 [cytosol] -> 2 hydron [periplasm] + menaquinol-8 [cytosol]. Hydrogenase (menaquinone8: 2 protons) (periplasm), encoded by (AADPMOIP_03262 and AADPMOIP_03261 and AADPMOIP_03263) or (AADPMOIP_00439 and AADPMOIP_00436 and AADPMOIP_00437 and AADPMOIP_00438).
- hydron [periplasm] + menaquinol-8 [cytosol] + trimethylamine N-oxide [periplasm] -> H2O [periplasm] + menaquinone-8 [cytosol] + trimethylammonium [periplasm]. Trimethylamine N-oxide reductase (menaquinol 8) (periplasm), encoded by (AADPMOIP_03103 and AADPMOIP_03104) or (AADPMOIP_01897 and AADPMOIP_01896).
- (S)-lactate + menaquinone-8 -> menaquinol-8 + pyruvate in the cytosol. L-Lactate dehydrogenase (menaquinone) (EC 1.1.2.3), encoded by (AADPMOIP_04110 and AADPMOIP_04108 and AADPMOIP_04109) or AADPMOIP_05283.
- dimethyl sulfoxide [periplasm] + menaquinol-8 [cytosol] -> dimethyl sulfide [periplasm] + H2O [periplasm] + menaquinone-8 [cytosol]. Dimethyl sulfoxide reductase (Menaquinol 8) (periplasm), encoded by AADPMOIP_01897 and AADPMOIP_01896.
- hydron + menaquinone-8 + NADPH(4-) -> menaquinol-8 + NADP(3-) in the cytosol. NADPH Quinone Reductase (Menaquinone-8), encoded by AADPMOIP_00411. Rhea 29115.
- 2 hydron [cytosol] + menaquinol-8 [cytosol] + 0.5 dioxygen [cytosol] -> H2O [cytosol] + 2 hydron [periplasm] + menaquinone-8 [cytosol]. cytochrome oxidase bd (menaquinol-8: 2 protons) (periplasm), encoded by AADPMOIP_03257 and AADPMOIP_03256.
- 4 hydron [cytosol] + menaquinone-8 [cytosol] + NADH(2-) [cytosol] -> 3 hydron [periplasm] + menaquinol-8 [cytosol] + NAD(1-) [cytosol]. NADH dehydrogenase (menaquinone-8 & 3 protons) (periplasm) (EC 1.6.5.3), encoded by AADPMOIP_01426 and AADPMOIP_01428 and AADPMOIP_01421 and AADPMOIP_01423 and AADPMOIP_01427 and AADPMOIP_01417 and AADPMOIP_01429 and AADPMOIP_01418 and AADPMOIP_01422 and AADPMOIP_01424 and AADPMOIP_01419 and AADPMOIP_01425 and AADPMOIP_01420.
- menaquinol-8 + 2 dioxygen -> 2 hydron + menaquinone-8 + 2 superoxide in the cytosol. quinol monooxygenase (menaquinol 8), encoded by AADPMOIP_00410. Rhea 29183.
- 5 hydron + 3 NADH(2-) + nitrite -> 2 H2O + 3 NAD(1-) + ammonium in the cytosol. nitrite Reductase (NADH) (EC 1.7.1.15, 1.7.1.4), encoded by AADPMOIP_00093 and AADPMOIP_00094.
- NAD(1-) + NADPH(4-) -> NADH(2-) + NADP(3-) in the cytosol. NAD transhydrogenase (EC 1.6.1.1, 1.6.1.2, 1.6.1.3), encoded by AADPMOIP_04917. Rhea 11692.
- hydron + NADH(2-) + ubiquinone-8 -> NAD(1-) + ubiquinol-8 in the cytosol. NADH dehydrogenase (ubiquinone-8 ), encoded by AADPMOIP_02887 or AADPMOIP_04351 or AADPMOIP_05176 or AADPMOIP_03095. Rhea 29107.
- 4 hydron [cytosol] + NADH(2-) [cytosol] + ubiquinone-8 [cytosol] -> 3 hydron [periplasm] + NAD(1-) [cytosol] + ubiquinol-8 [cytosol]. NADH dehydrogenase (ubiquinone-8 & 3 protons) (periplasm) (EC 1.6.5.3), encoded by AADPMOIP_00702.
- 2 hydron [cytosol] + 0.5 dioxygen [cytosol] + ubiquinol-8 [cytosol] -> H2O [cytosol] + 2 hydron [periplasm] + ubiquinone-8 [cytosol]. cytochrome oxidase bd (ubiquinol-8: 2 protons) (periplasm), encoded by (AADPMOIP_03257 and AADPMOIP_03256) or (AADPMOIP_03663 and AADPMOIP_03664 and AADPMOIP_03662).
- hydron + NADPH(4-) + ubiquinone-8 -> NADP(3-) + ubiquinol-8 in the cytosol. NADPH Quinone Reductase (Ubiquinone-8), encoded by AADPMOIP_00411. Rhea 29111.
- dihydrogen [cytosol] + 2 hydron [cytosol] + ubiquinone-8 [cytosol] -> 2 hydron [periplasm] + ubiquinol-8 [cytosol]. hydrogenase (ubiquinone-8: 2 protons) (periplasm), encoded by (AADPMOIP_03262 and AADPMOIP_03261 and AADPMOIP_03263) or (AADPMOIP_00439 and AADPMOIP_00436 and AADPMOIP_00437 and AADPMOIP_00438) or (AADPMOIP_00902 and AADPMOIP_00901 and AADPMOIP_00900 and AADPMOIP_00904 and AADPMOIP_00903 and AADPMOIP_00905).
- 4 hydron [cytosol] + 0.5 dioxygen [cytosol] + ubiquinol-8 [cytosol] -> H2O [cytosol] + 4 hydron [periplasm] + ubiquinone-8 [cytosol]. cytochrome oxidase bo3 (ubiquinol-8: 4 protons) (periplasm), encoded by AADPMOIP_03987 and AADPMOIP_03988 and AADPMOIP_03990 and AADPMOIP_03989.
- formate [periplasm] + 2 hydron [cytosol] + ubiquinone-8 [cytosol] -> CO2 [periplasm] + hydron [periplasm] + ubiquinol-8 [cytosol]. formate dehydrogenase (quinone-8) (periplasm), encoded by (AADPMOIP_04991 and AADPMOIP_04989 and AADPMOIP_04992) or (AADPMOIP_02453 and AADPMOIP_02450 and AADPMOIP_02451).
- formate [periplasm] + 2 hydron [cytosol] + menaquinone-8 [cytosol] -> CO2 [periplasm] + hydron [periplasm] + menaquinol-8 [cytosol]. Formate Dehydrogenase (menaquinone-8) (periplasm), encoded by (AADPMOIP_02453 and AADPMOIP_02450 and AADPMOIP_02451) or (AADPMOIP_04991 and AADPMOIP_04989 and AADPMOIP_04992).
- H2O + pyruvate + ubiquinone-8 -> acetate + CO2 + ubiquinol-8 in the cytosol. pyruvate oxidase, encoded by AADPMOIP_03452.
- D-glucopyranose [periplasm] + H2O [periplasm] + ubiquinone-8 [cytosol] -> D-gluconate [periplasm] + hydron [periplasm] + ubiquinol-8 [cytosol]. Glucose dehydrogenase (ubiquinone-8 as acceptor) (periplasm), encoded by AADPMOIP_04278 or AADPMOIP_03486.
- (S)-lactate + ubiquinone-8 -> pyruvate + ubiquinol-8 in the cytosol. L-Lactate dehydrogenase (ubiquinone) (EC 1.1.2.3), encoded by (AADPMOIP_04108 and AADPMOIP_04110 and AADPMOIP_04109) or AADPMOIP_05283.
- (R)-lactate + ubiquinone-8 -> pyruvate + ubiquinol-8 in the cytosol. D-lactate dehydrogenase, encoded by AADPMOIP_01559. Rhea 29079.
- 2 dioxygen + ubiquinol-8 -> 2 hydron + 2 superoxide + ubiquinone-8 in the cytosol. quinol monooxygenase (Ubiquinol-8), encoded by AADPMOIP_00410. Rhea 29175.
- ubiquinone-8 + succinate(2-) -> fumarate(2-) + ubiquinol-8 in the cytosol. succinate dehydrogenase (irreversible), encoded by AADPMOIP_03676 and AADPMOIP_03675 and AADPMOIP_03674 and AADPMOIP_03673. Rhea 29187.

Subsystem: Oxidative Phosphorylation